One subsystem of SRR9205791.asm1 (Gibbons-Lab/2021_microbiome_course_data), a genome-scale metabolic model of an organism or community that the file does not name: 8 reactions and 5 genes.
The model file names no subsystems; reactions are grouped by the subsystem or pathway that their identifiers have in BiGG, VMH, KEGG or MetaCyc, so a group may be only a fragment of its pathway.

1. Acetate CoA ligase AMP-forming
   Acetate + ATP → Acetyl adenylate + Diphosphate  (cytosol)
   Genes: k141_115_41

2. Acetyl adenylate CoA ligase AMP-forming
   Acetyl adenylate + CoA ⇌ Acetyl-CoA + AMP  (cytosol)
   Genes: k141_115_41

3. Alpha-D-Glucose 1-epimerase
   D-Glucose ⇌ Beta-D-Glucose  (cytosol)

4. ATP D-glucose 6-phosphotransferase
   ATP + Beta-D-Glucose → ADP + Beta D glucose 6 phosphate + H+  (cytosol)
   Genes: k141_29_7

5. Gluconokinase
   ATP + D-Gluconate → 6-Phospho-D-gluconate + ADP + H+  (cytosol)
   Genes: k141_112_35

6. Aldose 1-epimerase, EC 5.1.3.3
   Alpha D-glucose ⇌ D-Glucose  (cytosol)
   Genes: k141_59_171
   MetaNetX MNXR137960

7. Hexokinase (D-glucose:ATP)
   ATP + D-Glucose → ADP + D-Glucose 6-phosphate + H+  (cytosol)
   Genes: k141_29_7

8. Ribokinase reversible
   ATP + D-Ribose → ADP + Alpha-D-Ribose 5-phosphate + H+  (cytosol)
   Genes: k141_3_44

Subsystem: Carbohydrate Metabolism